L_lactis_310 (DriesClose/Validation-PaRMMoSaHN): IMPSYN-HIGH-HCO3
Organism: an organism or community that the file does not name
6 reactions and 4 genes.

1. N6-(1,2-dicarboxyethyl)AMP AMP-lyase (fumarate-forming), EC 4.3.2.2
   Adenylosuccinate <=> AMP + Fumarate  (cytosol)
   Genes: MAHDIM_09255

2. 1-(5'-Phosphoribosyl)-5-amino-4-(N-succinocarboxamide)-imidazole AMP-lyase, EC 4.3.2.2
   SAICAR <=> H+ + Fumarate + AICAR  (cytosol)
   Genes: MAHDIM_09255

3. 10-Formyltetrahydrofolate:5'-phosphoribosyl-5-amino-4-imidazolecarboxamide formyltransferase, EC 2.1.2.3
   10-Formyltetrahydrofolate + AICAR <=> Tetrahydrofolate + FAICAR  (cytosol)
   Genes: MAHDIM_08250

4. IMP 1,2-hydrolase (decyclizing), EC 3.5.4.10
   H2O + IMP <=> FAICAR  (cytosol)
   Genes: MAHDIM_08250

5. NCAIR synthetase and NCAIR mutase, EC 6.3.4.18
   ATP + H2CO3 + AIR => Phosphate + H+ + ADP + 5'-Phosphoribosyl-4-carboxy-5-aminoimidazole  (cytosol)
   Genes: MAHDIM_08220

6. 1-(5-Phosphoribosyl)-5-amino-4-carboxyimidazole:L-aspartate ligase (ADP-forming), EC 6.3.2.6
   ATP + L-Aspartate + 5'-Phosphoribosyl-4-carboxy-5-aminoimidazole => Phosphate + H+ + ADP + SAICAR  (cytosol)
   Genes: MAHDIM_08330

Genes: MAHDIM_09255, MAHDIM_08250, MAHDIM_08330, MAHDIM_08220